Pathway: Penicillin and cephalosporin biosynthesis - Bacillus velezensis JS25R
KEGG pathway bmp00311
Organism: Bacillus velezensis JS25R (Prokaryotes > Bacteria > Bacilli > Bacillus)
Derived from the reference map by orthology, which does not show that the pathway is active here.
Class: Metabolism > Biosynthesis of other secondary metabolites

Penicillins (Penams) and cephalosporins (cephems) are beta-lactam antibiotics containing 6-aminopenicillanate (6-APA) and 7-aminocephalosporanate (7-ACA) nuclei, respectively. 6-APA and 7-ACA are key intermediates for a variety of semisynthetic penicillin and cephalosporin derivatives. Penicillins are produced only by fungi, while cephalosporins (including cephamycins) are produced by fungi and bacteria. Both antibiotics are synthesized from L-2-aminoadipate, L-cysteine and L-valine through a common pathway. It starts with the condensation of these three amino acids by the non-ribosomal peptide synthetase to form the tripeptide delta-(L-2-aminoadipyl)-L-cysteinyl-D-valine (ACV). The linear ACV tripeptide is then converted to bicyclic isopenicillin N by isopenicillin N synthase, in which the beta-lactam ring is formed. Isopenicillin N is the branch point of penicillin and cephalosporin pathways.

Reactions
Cephalosporin C => Deacetylcephalosporin C. Cephalosporin C + H2O <=> Deacetylcephalosporin C + Acetate (R03062, EC 3.1.1.41). Catalysed by cephalosporin-C deacetylase: cah (NG74_00324).
Penicillin => 6-Aminopenicillanate. Penicillin + H2O <=> Carboxylate + 6-Aminopenicillanate (R02170, EC 3.5.1.11). Catalysed by penicillin V amidase: NG74_03770.
Penicillin => Penicilloic acid. Penicillin + H2O <=> Penicilloic acid (R06363, EC 3.5.2.6). Catalysed by beta-lactamase class A: penP (NG74_01229).
